AGORA 1.03 Collinsella tanakaei YIT 12063: Methionine and cysteine metabolism
Organism: Collinsella tanakaei YIT 12063
19 reactions and 18 genes.

reaction | equation | compartment | EC | gene rule | PMID
Adenosylhomocysteinase | S-Adenosyl-L-homocysteine + H2O ⇌ Adenosine + L-homocysteine | cytosol | - | g.27481.CDS.1974 | -
O-Acetyl-L-homoserine acetate-lyase | O-Acetyl-L-homoserine + Reduced thioredoxin + thiosulfate(2-) ⇌ acetate + H+ + L-homocysteine + Sulfite + Oxidized thioredoxin | cytosol | - | 742742.3.peg.544 or 742742.3.peg.800 | -
cysteine synthase (Thiosulfate) | O-Acetyl-L-serine + Reduced thioredoxin + thiosulfate(2-) ⇌ acetate + L-cysteine + H+ + Sulfite + Oxidized thioredoxin | cytosol | - | 742742.3.peg.1495 | -
Cystathionine Beta-Synthase | L-homocysteine + L-serine → L-cystathionine + H2O | cytosol | 4.2.1.22 | - | -
Cystathionine G-Lyase | L-cystathionine + H2O → 2-Oxobutanoate + L-cysteine + Ammonium | cytosol | 4.4.1.1 | - | -
Methionine Synthase | 5-Methyltetrahydrofolate + L-homocysteine → H+ + L-methionine + 5,6,7,8-Tetrahydrofolate | cytosol | 2.1.1.13 | 742742.3.peg.1231 | -
Methionine Adenosyltransferase | ATP + H2O + L-methionine → S-Adenosyl-L-methionine + phosphate + Diphosphate | cytosol | 2.5.1.6 | g.27481.CDS.671 | -
5 methyltetrahydropteroyltriglutamate homocysteine S methyltransferase | 5 Methyltetrahydropteroyltri L glutamate + L-homocysteine → L-methionine + Tetrahydropteroyltri L glutamate | cytosol | - | 742742.3.peg.825 | -
S-adenosylhomocysteine nucleosidase reversible | S-Adenosyl-L-homocysteine + H2O ⇌ Adenine + S-Ribosyl-L-homocysteine | cytosol | 3.2.2.9 | g.27481.CDS.492 and g.27481.CDS.492 | -
ribosylhomocysteinase | H2O + S-Ribosyl-L-homocysteine → L-homocysteine + D-ribose | cytosol | - | - | -
S-ribosylhomocysteine cleavage enzyme | S-Ribosyl-L-homocysteine → 4,5-dihydroxy-2,3-pentanedione + L-homocysteine | cytosol | 4.4.1.21 | g.27481.CDS.1664 | -
homoserine O-trans-acetylase | Acetyl-CoA + L-homoserine ⇌ O-Acetyl-L-homoserine + CoA | cytosol | 2.3.1.31 | g.27481.CDS.1520 | -
O-acetylhomoserine (thiol)-lyase | O-Acetyl-L-homoserine + Hydrogen sulfide → acetate + H+ + L-homocysteine | cytosol | 2.5.1.49 | 742742.3.peg.544 or 742742.3.peg.800 | -
homoserine O-succinyltransferase | L-homoserine + Succinyl-CoA → CoA + O-Succinyl-L-homoserine | cytosol | 2.3.1.46 | 742742.3.peg.907 or 742742.3.peg.910 | -
O-succinylhomoserine lyase (H2S), irreversible | Hydrogen sulfide + O-Succinyl-L-homoserine → H+ + L-homocysteine + Succinate | cytosol | 2.5.1.-, 2.5.1.48 | g.27481.CDS.162 or g.27481.CDS.628 | -
3-Mercaptolactate:NAD+ Oxidoreductase | 3-Mercaptolactate + NAD+ ⇌ H+ + 3-mercaptopyruvate + NADH | cytosol | - | g.27481.CDS.721 or g.27481.CDS.141 | -
Serine acetyltransferase (EC 2.3.1.30) | Acetyl-CoA + L-serine → O-Acetyl-L-serine + CoA | cytosol | - | 742742.3.peg.1048 | -
cysteine synthase | O-Acetyl-L-serine + Hydrogen sulfide → acetate + L-cysteine + H+ | cytosol | 2.5.1.47, 2.5.1.65 | 742742.3.peg.1495 | -
L-Serine Ammonia-Lyase Ec:4.3.1.17 | L-serine → Ammonium + pyruvate | cytosol | - | unknown gene and g.27481.CDS.592 | -